AGORA2 Streptococcus agalactiae STIR CD 14: Vitamin B12 metabolism
Organism: Streptococcus agalactiae STIR CD 14
10 reactions.

1. Cobinamide adenyltransferase (CBIAT), EC 2.5.1.17
   ATP + Cobinamide + H+ <=> Adenosyl cobinamide + triphosphate(5-)  (cytosol)
   MetaNetX MNXR81868

2. Adenosyl cobinamide kinase (ADOCBIK), EC 2.7.1.156
   Adenosyl cobinamide + ATP => Adenosyl cobinamide phosphate + ADP + H+  (cytosol)
   MetaNetX MNXR81559

3. Adenosyl cobinamide phosphate guanyltransferase (ACBIPGT), EC 2.7.1.156
   Adenosyl cobinamide phosphate + GTP + H+ => Adenosine-GDP-cobinamide + Diphosphate  (cytosol)
   MetaNetX MNXR356

4. Adenosylcobalamin 5-phosphate synthase (ADOCBLS), EC 3.1.3.73
   Adenosine-GDP-cobinamide + N1-(alpha-D-ribosyl)-5,6-dimethylbenzimidazole => Adenosylcobalamin + GMP + H+  (cytosol)
   MetaNetX MNXR81563

5. Oxygen Independent coproporphyrinogen-III oxidase (CPPPGO2), EC 1.3.99.22
   2 S-Adenosyl-L-methionine + Coproporphyrinogen III => 2 CO2 + 2 5-Deoxyadenosine + 2 L-methionine + Protoporphyrinogen IX  (cytosol)
   MetaNetX MNXR1273

6. protoporphyrinogen oxidase (anaerobic) (PPPGO3), EC 1.3.3.4
   3 Fumarate + Protoporphyrinogen IX => Protoporphyrin + 3 Succinate  (cytosol)
   MetaNetX MNXR69778

7. alpha-ribazole 5-phosphate phosphatase (RZ5PP), EC 3.1.3.-
   N1-(5-Phospho-alpha-D-ribosyl)-5,6-dimethylbenzimidazole + H2O => phosphate + N1-(alpha-D-ribosyl)-5,6-dimethylbenzimidazole  (cytosol)
   MetaNetX MNXR4671

8. uroporphyrinogen methyltransferase (UPP3MT), EC 2.1.1.107
   2 S-Adenosyl-L-methionine + Uroporphyrinogen III => 2 S-Adenosyl-L-homocysteine + dihydrosirohydrochlorin + H+  (cytosol)
   MetaNetX MNXR5286

9. sirohydrochlorin dehydrogenase (NAD) (SHCHD2), EC 1.3.1.76, 2.1.1.107
   dihydrosirohydrochlorin + NAD+ => H+ + NADH + sirohydrochlorin  (cytosol)
   MetaNetX MNXR69898

10. sirohydrochlorin ferrochelatase (SHCHF), EC 2.1.1.107, 1.3.1.76, 4.99.1.4
   Fe2+ + sirohydrochlorin => 3 H+ + Siroheme  (cytosol)
   MetaNetX MNXR69900